# Monobactam biosynthesis - Planctomyces sp. SH-PL14
KEGG pathway pls00261
Organism: Planctomyces sp. SH-PL14 (Prokaryotes > Bacteria > Planctomycetota > Planctomyces)
Derived from the reference map by orthology, which does not show that the pathway is active here.
Class: Metabolism > Biosynthesis of other secondary metabolites

[Reactions]
  L-Aspartate => 4-Phospho-L-aspartate. ATP + L-Aspartate <=> ADP + 4-Phospho-L-aspartate (R00480, EC 2.7.2.4). Catalysed by aspartate kinase: lysC (VT03_28425).
  Sulfate => Adenylyl sulfate. ATP + Sulfate <=> Diphosphate + Adenylyl sulfate (R00529, EC 2.7.7.4). Catalysed by sulfate adenylyltransferase: sat (VT03_24410).
  Pyruvate + L-Aspartate 4-semialdehyde => (2S,4S)-4-Hydroxy-2,3,4,5-tetrahydrodipicolinate. L-Aspartate 4-semialdehyde + Pyruvate <=> (2S,4S)-4-Hydroxy-2,3,4,5-tetrahydrodipicolinate + H2O (R10147, EC 4.3.3.7). Catalysed by 4-hydroxy-tetrahydrodipicolinate synthase: dapA_2 (VT03_11865).
  (2S,4S)-4-Hydroxy-2,3,4,5-tetrahydrodipicolinate => 2,3,4,5-Tetrahydrodipicolinate. 2,3,4,5-Tetrahydrodipicolinate + NAD+ + H2O <=> (2S,4S)-4-Hydroxy-2,3,4,5-tetrahydrodipicolinate + NADH + H+ (R04198, EC 1.17.1.8). Catalysed by 4-hydroxy-tetrahydrodipicolinate reductase: dapB (VT03_07545).
  (2S,4S)-4-Hydroxy-2,3,4,5-tetrahydrodipicolinate => 2,3,4,5-Tetrahydrodipicolinate. 2,3,4,5-Tetrahydrodipicolinate + NADP+ + H2O <=> (2S,4S)-4-Hydroxy-2,3,4,5-tetrahydrodipicolinate + NADPH + H+ (R04199, EC 1.17.1.8). Catalysed by 4-hydroxy-tetrahydrodipicolinate reductase: dapB.

[Other genes on the map]
  asd (VT03_00050): Aspartate-semialdehyde dehydrogenase [K00133; EC 1.2.1.11]
